A KEGG organism pathway
Organism: Colwellia psychrerythraea (Prokaryotes > Bacteria > other Gammaproteobacteria > Colwellia) (part 3 of 9)
The steps and any description are KEGG's general ones. This genome's genes are matched to them by orthology.

Reaction sequence 18:
(2) (S)-4-Amino-5-oxopentanoate <=> 5-Aminolevulinate. Reaction R02272 (CPS_1338, CPS_3593, hemL), as in step 3 of reaction sequence 8.
(3) 5-Aminolevulinate <=> Porphobilinogen. Reaction R00036 (hemB), as in step 4 of reaction sequence 8.
(4) Porphobilinogen <=> Hydroxymethylbilane. Reaction R00084 (hemC), as in step 5 of reaction sequence 8.
(5) Hydroxymethylbilane <=> Uroporphyrinogen III. Reaction R03165 (hemD), as in step 6 of reaction sequence 8.
(6) Uroporphyrinogen III <=> Precorrin 2. 2 S-Adenosyl-L-methionine + Uroporphyrinogen III <=> 2 S-Adenosyl-L-homocysteine + Precorrin 2 (R03194, EC 2.1.1.107). Catalysed by uroporphyrin-III C-methyltransferase / precorrin-2 dehydrogenase / sirohydrochlorin ferrochelatase: CPS_0537; uroporphyrin-III C-methyltransferase: cobA1 (CPS_1126), cobA2 (CPS_4228); uroporphyrin-III C-methyltransferase: hemX (CPS_0072).
(7) Precorrin 2 <=> Sirohydrochlorin. Precorrin 2 + NAD+ <=> Sirohydrochlorin + NADH + H+ (R03947, EC 1.3.1.76). Catalysed by uroporphyrin-III C-methyltransferase / precorrin-2 dehydrogenase / sirohydrochlorin ferrochelatase: CPS_0537.
(8) Sirohydrochlorin <=> Siroheme. Siroheme + 2 H+ <=> Fe2+ + Sirohydrochlorin (R02864, EC 4.99.1.4). Catalysed by uroporphyrin-III C-methyltransferase / precorrin-2 dehydrogenase / sirohydrochlorin ferrochelatase: CPS_0537.

Reaction sequence 19:
(1) Chorismate <=> 4-Hydroxybenzoate. Reaction R01302 (CPS_0125), as in step 1 of reaction sequence 15.
(2) 4-Hydroxybenzoate + all-trans-Polyprenyl diphosphate <=> 4-Hydroxy-3-polyprenylbenzoate. Reaction R05000 (ubiA), as in step 2 of reaction sequence 15.
(3) 4-Hydroxy-3-polyprenylbenzoate <=> 2-Polyprenylphenol. Reaction R04985 (ubiD, ubiX), as in step 3 of reaction sequence 15.
(4) 2-Polyprenylphenol <=> 2-Polyprenyl-6-hydroxyphenol. 2-Polyprenylphenol + Prephenate + Acceptor <=> 2-Polyprenyl-6-hydroxyphenol + Phenylpyruvate + CO2 + Reduced acceptor (R13439, EC 1.97.1.15). Catalysed by 2-(all-trans-polyprenyl)phenol 6-hydroxylase (prephenate) UbiU: CPS_2131; 2-(all-trans-polyprenyl)phenol 6-hydroxylase (prephenate) UbiV: CPS_2132.
(5) 2-Polyprenyl-6-hydroxyphenol <=> 2-Polyprenyl-6-methoxyphenol. Reaction R08769 (ubiG), as in step 5 of reaction sequence 15.
(6) 2-Polyprenyl-6-methoxyphenol <=> 2-Methoxy-6-all-trans-polyprenyl-1,4-benzoquinol. 2-Polyprenyl-6-methoxyphenol + Prephenate + Acceptor <=> 2-Methoxy-6-all-trans-polyprenyl-1,4-benzoquinol + Phenylpyruvate + CO2 + Reduced acceptor (R13440, EC 1.97.1.15). Catalysed by 2-(all-trans-polyprenyl)phenol 6-hydroxylase (prephenate) UbiU: CPS_2131; 2-(all-trans-polyprenyl)phenol 6-hydroxylase (prephenate) UbiV: CPS_2132.
(7) 2-Methoxy-6-all-trans-polyprenyl-1,4-benzoquinol <=> 5-Methoxy-2-methyl-3-(all-trans-polyprenyl)benzene-1,4-diol. Reaction R09737 (ubiE), as in step 7 of reaction sequence 15.
(8) 5-Methoxy-2-methyl-3-(all-trans-polyprenyl)benzene-1,4-diol <=> 3-Demethylubiquinol. 5-Methoxy-2-methyl-3-(all-trans-polyprenyl)benzene-1,4-diol + Prephenate + Acceptor <=> 3-Demethylubiquinol + Phenylpyruvate + CO2 + Reduced acceptor (R13441, EC 1.97.1.15). Catalysed by 2-(all-trans-polyprenyl)phenol 6-hydroxylase (prephenate) UbiU: CPS_2131; 2-(all-trans-polyprenyl)phenol 6-hydroxylase (prephenate) UbiV: CPS_2132.
(9) 3-Demethylubiquinol <=> Ubiquinol. Reaction R12657 (ubiG), as in step 9 of reaction sequence 15.

Reaction sequence 20:
(1) GTP <=> Formamidopyrimidine nucleoside triphosphate. Reaction R00428 (folE1, folE2, folE3, CPS_4498), as in step 1 of reaction sequence 4.
(2) Formamidopyrimidine nucleoside triphosphate <=> 2,5-Diaminopyrimidine nucleoside triphosphate. Reaction R05046 (folE1, folE2, folE3, CPS_4498), as in step 2 of reaction sequence 4.
(3) 2,5-Diaminopyrimidine nucleoside triphosphate <=> 2,5-Diamino-6-(5'-triphosphoryl-3',4'-trihydroxy-2'-oxopentyl)-amino-4-oxopyrimidine. Reaction R05048 (folE1, folE2, folE3, CPS_4498), as in step 3 of reaction sequence 4.
(4) 2,5-Diamino-6-(5'-triphosphoryl-3',4'-trihydroxy-2'-oxopentyl)-amino-4-oxopyrimidine <=> 7,8-Dihydroneopterin 3'-triphosphate. Reaction R04639 (folE1, folE2, folE3, CPS_4498), as in step 4 of reaction sequence 4.
(5) 7,8-Dihydroneopterin 3'-triphosphate <=> 6-Carboxy-5,6,7,8-tetrahydropterin. 7,8-Dihydroneopterin 3'-triphosphate + H2O <=> 6-Carboxy-5,6,7,8-tetrahydropterin + Acetaldehyde + Triphosphate (R09959, EC 4.1.2.50). Catalysed by 6-pyruvoyltetrahydropterin/6-carboxytetrahydropterin synthase: CPS_2933.
(6) 6-Carboxy-5,6,7,8-tetrahydropterin <=> 7-Carboxy-7-carbaguanine. 6-Carboxy-5,6,7,8-tetrahydropterin <=> 7-Carboxy-7-carbaguanine + Ammonia (R10002, EC 4.3.99.3). Catalysed by 7-carboxy-7-deazaguanine synthase: CPS_2883, CPS_2947.
(7) 7-Carboxy-7-carbaguanine <=> 7-Cyano-7-carbaguanine. 2 ATP + Ammonia + 7-Carboxy-7-carbaguanine <=> 2 AMP + 2 Diphosphate + 7-Cyano-7-carbaguanine (R09978, EC 6.3.4.20). Catalysed by 7-cyano-7-deazaguanine synthase: CPS_2885, CPS_2937.
(8) 7-Cyano-7-carbaguanine <=> 7-Aminomethyl-7-carbaguanine. 7-Aminomethyl-7-carbaguanine + 2 NADP+ <=> 7-Cyano-7-carbaguanine + 2 NADPH + 2 H+ (R07605, EC 1.7.1.13). Catalysed by 7-cyano-7-deazaguanine reductase: CPS_3533.

Reaction sequence 21:
(1) Oxaloacetate + Propanoyl-CoA <=> 2-Methylcitrate. 2-Methylcitrate + CoA <=> Propanoyl-CoA + Oxaloacetate + H2O (R00931, EC 2.3.3.5). Catalysed by 2-methylcitrate synthase: CPS_2821.
(2) 2-Methylcitrate <=> 2-Methyl-trans-aconitate. 2-Methylcitrate <=> 2-Methyl-trans-aconitate + H2O (R11263, EC 4.2.1.117). Catalysed by 2-methylcitrate dehydratase (2-methyl-trans-aconitate forming): CPS_2820.
(3) 2-Methyl-trans-aconitate <=> (Z)-But-2-ene-1,2,3-tricarboxylate (R11264, EC 5.3.3.-). Catalysed by 2-methylaconitate isomerase: prpF (CPS_2819).
(4) (Z)-But-2-ene-1,2,3-tricarboxylate <=> (2S,3R)-3-Hydroxybutane-1,2,3-tricarboxylate. (2S,3R)-3-Hydroxybutane-1,2,3-tricarboxylate <=> (Z)-But-2-ene-1,2,3-tricarboxylate + H2O (R04425, EC 4.2.1.99). Catalysed by aconitate hydratase 2 / 2-methylisocitrate dehydratase: acnB, CPS_4802.
(5) (2S,3R)-3-Hydroxybutane-1,2,3-tricarboxylate <=> Succinate. (2S,3R)-3-Hydroxybutane-1,2,3-tricarboxylate <=> Pyruvate + Succinate (R00409, EC 4.1.3.30). Catalysed by isocitrate/methylisocitrate lyase: icl (CPS_1232); methylisocitrate lyase: CPS_2822.
(6) Succinate <=> Fumarate. Reaction R02164 (sdhA, sdhB, sdhC, sdhD), as in step 8 of reaction sequence 3.
(7) Fumarate <=> (S)-Malate. Reaction R01082 (CPS_3613), as in step 9 of reaction sequence 3.
(8) (S)-Malate <=> Oxaloacetate. Reaction R00342 (mdh), as in step 10 of reaction sequence 3.

Reaction sequence 22:
(1) Phosphoenolpyruvate + D-Erythrose 4-phosphate <=> 2-Dehydro-3-deoxy-D-arabino-heptonate 7-phosphate. Phosphoenolpyruvate + D-Erythrose 4-phosphate + H2O <=> 2-Dehydro-3-deoxy-D-arabino-heptonate 7-phosphate + Orthophosphate (R01826, EC 2.5.1.54). Catalysed by 3-deoxy-7-phosphoheptulonate synthase: aroG (CPS_2779), aroH (CPS_3014), aroF (CPS_3954).
(2) 2-Dehydro-3-deoxy-D-arabino-heptonate 7-phosphate <=> 3-Dehydroquinate. 2-Dehydro-3-deoxy-D-arabino-heptonate 7-phosphate <=> 3-Dehydroquinate + Orthophosphate (R03083, EC 4.2.3.4). Catalysed by 3-dehydroquinate synthase: aroB (CPS_0473).
(3) 3-Dehydroquinate <=> 3-Dehydroshikimate. 3-Dehydroquinate <=> 3-Dehydroshikimate + H2O (R03084, EC 4.2.1.10). Catalysed by 3-dehydroquinate dehydratase II: aroQ (CPS_0948).
(4) 3-Dehydroshikimate <=> Shikimate. Shikimate + NADP+ <=> 3-Dehydroshikimate + NADPH + H+ (R02413, EC 1.1.1.25). Catalysed by shikimate dehydrogenase: aroE (CPS_0030).
(5) Shikimate <=> Shikimate 3-phosphate. ATP + Shikimate <=> ADP + Shikimate 3-phosphate (R02412, EC 2.7.1.71). Catalysed by shikimate kinase: aroK (CPS_0472).
(6) Shikimate 3-phosphate <=> 5-O-(1-Carboxyvinyl)-3-phosphoshikimate. Phosphoenolpyruvate + Shikimate 3-phosphate <=> Orthophosphate + 5-O-(1-Carboxyvinyl)-3-phosphoshikimate (R03460, EC 2.5.1.19). Catalysed by 3-phosphoshikimate 1-carboxyvinyltransferase: aroA (CPS_2333).
(7) 5-O-(1-Carboxyvinyl)-3-phosphoshikimate <=> Chorismate. 5-O-(1-Carboxyvinyl)-3-phosphoshikimate <=> Chorismate + Orthophosphate (R01714, EC 4.2.3.5). Catalysed by chorismate synthase: aroC (CPS_3150).

Reaction sequence 23:
(1) D-Erythrose 4-phosphate <=> 4-Phospho-D-erythronate. D-Erythrose 4-phosphate + NAD+ + H2O <=> 4-Phospho-D-erythronate + NADH + H+ (R01825, EC 1.2.1.72). Catalysed by D-erythrose 4-phosphate dehydrogenase: epd (CPS_3873).
(2) 4-Phospho-D-erythronate <=> 2-Oxo-3-hydroxy-4-phosphobutanoate. 4-Phospho-D-erythronate + NAD+ <=> 2-Oxo-3-hydroxy-4-phosphobutanoate + NADH + H+ (R04210, EC 1.1.1.290). Catalysed by erythronate-4-phosphate dehydrogenase: pdxB (CPS_3806).
(3) 2-Oxo-3-hydroxy-4-phosphobutanoate <=> O-Phospho-4-hydroxy-L-threonine. O-Phospho-4-hydroxy-L-threonine + 2-Oxoglutarate <=> 2-Oxo-3-hydroxy-4-phosphobutanoate + L-Glutamate (R05085, EC 2.6.1.52). Catalysed by phosphoserine aminotransferase: serC (CPS_2332).
(4) O-Phospho-4-hydroxy-L-threonine <=> 2-Amino-3-oxo-4-phosphonooxybutyrate. O-Phospho-4-hydroxy-L-threonine + NAD+ <=> 2-Amino-3-oxo-4-phosphonooxybutyrate + NADH + H+ (R05681, EC 1.1.1.262). Catalysed by 4-hydroxythreonine-4-phosphate dehydrogenase: pdxA (CPS_4525).
(5) 2-Amino-3-oxo-4-phosphonooxybutyrate <=> 3-Amino-2-oxopropyl phosphate. 2-Amino-3-oxo-4-phosphonooxybutyrate <=> 3-Amino-2-oxopropyl phosphate + CO2 (R07406, EC 1.1.1.262). Catalysed by 4-hydroxythreonine-4-phosphate dehydrogenase: pdxA.
(6) 3-Amino-2-oxopropyl phosphate <=> Pyridoxine phosphate. 3-Amino-2-oxopropyl phosphate + 1-Deoxy-D-xylulose 5-phosphate <=> Pyridoxine phosphate + Orthophosphate + 2 H2O (R05838, EC 2.6.99.2). Catalysed by pyridoxine 5-phosphate synthase: pdxJ (CPS_4119).
(7) Pyridoxine phosphate <=> Pyridoxal phosphate. Pyridoxine phosphate + Oxygen <=> Hydrogen peroxide + Pyridoxal phosphate (R00278, EC 1.4.3.5). Catalysed by pyridoxamine 5'-phosphate oxidase: pdxH (CPS_1053).

Reaction sequence 24:
(1) Betaine <=> N,N-Dimethylglycine. Betaine + NADH + H+ + Oxygen <=> N,N-Dimethylglycine + NAD+ + Formaldehyde + H2O (R13016, EC 1.14.13.251). Catalysed by glycine betaine monooxygenase A: CPS_4029; glycine betaine monooxygenase B: CPS_4030.
(2) N,N-Dimethylglycine <=> Sarcosine. N,N-Dimethylglycine + 2 Oxidized ferredoxin + H2O <=> Sarcosine + Formaldehyde + 2 Reduced ferredoxin + 2 H+ (R13028, EC 1.5.7.3). Catalysed by N,N-dimethylglycine/sarcosine dehydrogenase: CPS_4017; N,N-dimethylglycine/sarcosine dehydrogenase ferredoxin subunit: CPS_4016; N,N-dimethylglycine/sarcosine catabolism electron transfer flavoprotein subunit alpha: CPS_4015; N,N-dimethylglycine/sarcosine catabolism electron transfer flavoprotein subunit beta: CPS_4014.
(3) Sarcosine <=> Glycine. Sarcosine + H2O + Oxygen <=> Glycine + Formaldehyde + Hydrogen peroxide (R00610, EC 1.5.3.1). Catalysed by sarcosine oxidase, subunit alpha: soxA1 (CPS_2480), soxA2 (CPS_4034); sarcosine oxidase, subunit beta: soxB1 (CPS_2478), soxB2 (CPS_4032); sarcosine oxidase, subunit delta: soxD1 (CPS_2479), soxD2 (CPS_4033); sarcosine oxidase, subunit gamma: soxG1 (CPS_2481), soxG2 (CPS_4035). Alternatively: Sarcosine + Tetrahydrofolate + Oxygen <=> Glycine + 5,10-Methylenetetrahydrofolate + Hydrogen peroxide (R12967, EC 1.5.3.24). Catalysed by sarcosine oxidase, subunit alpha: soxA1, soxA2; sarcosine oxidase, subunit beta: soxB1, soxB2; sarcosine oxidase, subunit delta: soxD1, soxD2; sarcosine oxidase, subunit gamma: soxG1, soxG2. Alternatively: Sarcosine + 2 Oxidized ferredoxin + H2O <=> Glycine + Formaldehyde + 2 Reduced ferredoxin + 2 H+ (R13029, EC 1.5.7.3). Catalysed by N,N-dimethylglycine/sarcosine dehydrogenase: CPS_4017; N,N-dimethylglycine/sarcosine dehydrogenase ferredoxin subunit: CPS_4016; N,N-dimethylglycine/sarcosine catabolism electron transfer flavoprotein subunit alpha: CPS_4015; N,N-dimethylglycine/sarcosine catabolism electron transfer flavoprotein subunit beta: CPS_4014.
(4) Glycine <=> L-Serine. 5,10-Methylenetetrahydrofolate + Glycine + H2O <=> Tetrahydrofolate + L-Serine (R00945, EC 2.1.2.1). Catalysed by glycine hydroxymethyltransferase: glyA1 (CPS_0728), glyA2 (CPS_2477), glyA3 (CPS_3844), glyA4 (CPS_4031).
(5) L-Serine <=> Pyruvate. L-Serine <=> Pyruvate + Ammonia (R00220, EC 4.3.1.17, 4.3.1.19). Catalysed by L-serine dehydratase: CPS_2471, sdaA (CPS_3617); threonine dehydratase: ilvA (CPS_4847).

Reaction sequence 25:
(1) D-Fructose 6-phosphate <=> D-Glucosamine 6-phosphate. L-Glutamine + D-Fructose 6-phosphate <=> L-Glutamate + D-Glucosamine 6-phosphate (R00768, EC 2.6.1.16). Catalysed by glutamine---fructose-6-phosphate transaminase (isomerizing): glmS (CPS_4942).
(2) D-Glucosamine 6-phosphate <=> alpha-D-Glucosamine 1-phosphate. alpha-D-Glucosamine 1-phosphate <=> D-Glucosamine 6-phosphate (R02060, EC 5.4.2.10). Catalysed by phosphoglucosamine mutase: glmM (CPS_3449).
(3) alpha-D-Glucosamine 1-phosphate <=> N-Acetyl-alpha-D-glucosamine 1-phosphate. Acetyl-CoA + alpha-D-Glucosamine 1-phosphate <=> CoA + N-Acetyl-alpha-D-glucosamine 1-phosphate (R05332, EC 2.3.1.157). Catalysed by bifunctional UDP-N-acetylglucosamine pyrophosphorylase / glucosamine-1-phosphate N-acetyltransferase: glmU (CPS_4944).
(4) N-Acetyl-alpha-D-glucosamine 1-phosphate <=> UDP-N-acetyl-alpha-D-glucosamine. UTP + N-Acetyl-alpha-D-glucosamine 1-phosphate <=> Diphosphate + UDP-N-acetyl-alpha-D-glucosamine (R00416, EC 2.7.7.23). Catalysed by bifunctional UDP-N-acetylglucosamine pyrophosphorylase / glucosamine-1-phosphate N-acetyltransferase: glmU.
(5) UDP-N-acetyl-alpha-D-glucosamine <=> UDP-N-acetyl-3-(1-carboxyvinyl)-D-glucosamine. Phosphoenolpyruvate + UDP-N-acetyl-alpha-D-glucosamine <=> UDP-N-acetyl-3-(1-carboxyvinyl)-D-glucosamine + Orthophosphate (R00660, EC 2.5.1.7). Catalysed by UDP-N-acetylglucosamine 1-carboxyvinyltransferase: murA (CPS_4530).
(6) UDP-N-acetyl-3-(1-carboxyvinyl)-D-glucosamine <=> UDP-N-acetylmuramate. UDP-N-acetylmuramate + NAD+ <=> UDP-N-acetyl-3-(1-carboxyvinyl)-D-glucosamine + NADH + H+ (R03191, EC 1.3.1.98). Catalysed by UDP-N-acetylmuramate dehydrogenase: murB (CPS_4746). Alternatively: UDP-N-acetylmuramate + NADP+ <=> UDP-N-acetyl-3-(1-carboxyvinyl)-D-glucosamine + NADPH + H+ (R03192, EC 1.3.1.98). Catalysed by UDP-N-acetylmuramate dehydrogenase: murB.

Reaction sequence 26:
(1) Chorismate <=> Anthranilate. Chorismate + Ammonia <=> Anthranilate + Pyruvate + H2O (R00985, EC 4.1.3.27). Catalysed by anthranilate synthase component I: trpE (CPS_3522); anthranilate synthase component II: trpG (CPS_3523). Alternatively: Chorismate + L-Glutamine <=> Anthranilate + Pyruvate + L-Glutamate (R00986, EC 4.1.3.27). Catalysed by anthranilate synthase component I: trpE; anthranilate synthase component II: trpG.
(2) Anthranilate <=> N-(5-Phospho-D-ribosyl)anthranilate. N-(5-Phospho-D-ribosyl)anthranilate + Diphosphate <=> Anthranilate + 5-Phospho-alpha-D-ribose 1-diphosphate (R01073, EC 2.4.2.18). Catalysed by anthranilate phosphoribosyltransferase: trpD (CPS_3524).
(3) N-(5-Phospho-D-ribosyl)anthranilate <=> 1-(2-Carboxyphenylamino)-1-deoxy-D-ribulose 5-phosphate (R03509, EC 5.3.1.24). Catalysed by indole-3-glycerol phosphate synthase / phosphoribosylanthranilate isomerase: trpC_F (CPS_3525).
(4) 1-(2-Carboxyphenylamino)-1-deoxy-D-ribulose 5-phosphate <=> Indoleglycerol phosphate. 1-(2-Carboxyphenylamino)-1-deoxy-D-ribulose 5-phosphate <=> Indoleglycerol phosphate + CO2 + H2O (R03508, EC 4.1.1.48). Catalysed by indole-3-glycerol phosphate synthase / phosphoribosylanthranilate isomerase: trpC_F.
(5) Indoleglycerol phosphate <=> L-Tryptophan. L-Serine + Indoleglycerol phosphate <=> L-Tryptophan + D-Glyceraldehyde 3-phosphate + H2O (R02722, EC 4.2.1.20). Catalysed by tryptophan synthase alpha chain: trpA (CPS_3527); tryptophan synthase beta chain: trpB1 (CPS_1954), trpB2 (CPS_3526).

Reaction sequence 27:
(1) L-Glutamate <=> N-Acetyl-L-glutamate. Acetyl-CoA + L-Glutamate <=> CoA + N-Acetyl-L-glutamate (R00259, EC 2.3.1.1). Catalysed by glutamate N-acetyltransferase / amino-acid N-acetyltransferase: argJ (CPS_1312); argininosuccinate lyase / amino-acid N-acetyltransferase: argHA (CPS_0464); amino-acid N-acetyltransferase: argA (CPS_0465).
(2) N-Acetyl-L-glutamate <=> N-Acetyl-L-glutamate 5-phosphate. ATP + N-Acetyl-L-glutamate <=> ADP + N-Acetyl-L-glutamate 5-phosphate (R02649, EC 2.7.2.8). Catalysed by acetylglutamate kinase: argB (CPS_0461).
(3) N-Acetyl-L-glutamate 5-phosphate <=> N-Acetyl-L-glutamate 5-semialdehyde. N-Acetyl-L-glutamate 5-semialdehyde + Orthophosphate + NADP+ <=> N-Acetyl-L-glutamate 5-phosphate + NADPH + H+ (R03443, EC 1.2.1.38). Catalysed by N-acetyl-gamma-glutamyl-phosphate reductase: argC (CPS_0460).
(4) N-Acetyl-L-glutamate 5-semialdehyde <=> N-Acetylornithine. N-Acetylornithine + 2-Oxoglutarate <=> N-Acetyl-L-glutamate 5-semialdehyde + L-Glutamate (R02283, EC 2.6.1.11). Catalysed by acetylornithine/N-succinyldiaminopimelate aminotransferase: argD.
(5) N-Acetylornithine <=> L-Ornithine. N-Acetylornithine + H2O <=> Acetate + L-Ornithine (R00669, EC 3.5.1.16). Catalysed by acetylornithine deacetylase: argE1 (CPS_0459), argE2 (CPS_2044). Alternatively: N-Acetylornithine + L-Glutamate <=> L-Ornithine + N-Acetyl-L-glutamate (R02282, EC 2.3.1.35). Catalysed by glutamate N-acetyltransferase / amino-acid N-acetyltransferase: argJ.

Reaction sequence 28:
(1) Acetyl-CoA + Oxaloacetate <=> Citrate. Reaction R00351 (gltA, CPS_2821), as in step 1 of reaction sequence 3.
(2) Citrate <=> cis-Aconitate. Reaction R01325 (acnB, CPS_4802), as in step 2 of reaction sequence 3.
(3) cis-Aconitate <=> Isocitrate. Reaction R01900 (acnB, CPS_4802), as in step 2 of reaction sequence 3.
(4) Isocitrate <=> Glyoxylate. Isocitrate <=> Succinate + Glyoxylate (R00479, EC 4.1.3.1). Catalysed by isocitrate/methylisocitrate lyase: icl.
(5) Acetyl-CoA + Glyoxylate <=> (S)-Malate. (S)-Malate + CoA <=> Acetyl-CoA + H2O + Glyoxylate (R00472, EC 2.3.3.9). Catalysed by malate synthase: glcB (CPS_1228), CPS_4874.
(6) (S)-Malate <=> Oxaloacetate. Reaction R00342 (mdh), as in step 10 of reaction sequence 3.

Reaction sequence 29:
(1) L-Aspartate <=> Iminoaspartate. L-Aspartate + Oxygen <=> Iminoaspartate + Hydrogen peroxide (R00481, EC 1.4.3.16). Catalysed by L-aspartate oxidase: nadB (CPS_4130). Alternatively: L-Aspartate + NAD+ <=> Iminoaspartate + NADH + H+ (R07410, EC 1.4.1.29). Catalysed by iminosuccinate reductase: CPS_4886.
(2) Iminoaspartate <=> Quinolinate. Quinolinate + 2 H2O + Orthophosphate <=> Iminoaspartate + Glycerone phosphate (R04292, EC 2.5.1.72). Catalysed by quinolinate synthase: nadA (CPS_1740).
(3) Quinolinate <=> Nicotinate D-ribonucleotide. Nicotinate D-ribonucleotide + Diphosphate + CO2 <=> Quinolinate + 5-Phospho-alpha-D-ribose 1-diphosphate (R03348, EC 2.4.2.19). Catalysed by nicotinate-nucleotide pyrophosphorylase (carboxylating): nadC (CPS_4813).
(4) Nicotinate D-ribonucleotide <=> Deamino-NAD+. ATP + Nicotinate D-ribonucleotide <=> Diphosphate + Deamino-NAD+ (R03005, EC 2.7.7.18). Catalysed by nicotinate-nucleotide adenylyltransferase: nadD (CPS_1718).
(5) Deamino-NAD+ <=> NAD+. ATP + Deamino-NAD+ + Ammonia <=> AMP + Diphosphate + NAD+ (R00189, EC 6.3.1.5). Catalysed by NAD+ synthase: nadE (CPS_3918).

Reaction sequence 30:
(1) Nitrate <=> Nitrite. Nitrite + Acceptor + H2O <=> Nitrate + Reduced acceptor (R00798, EC 1.7.99.-). Catalysed by assimilatory nitrate reductase catalytic subunit: nasA (CPS_4945); nitrate reductase (cytochrome): napA (CPS_1057); nitrate reductase (cytochrome), electron transfer subunit: napB (CPS_1056).
* Alternative to step 1: Nitrate <=> Nitrite. 2 Ferrocytochrome + Nitrate <=> 2 Ferricytochrome + Nitrite + H2O (R03071, EC 1.9.6.1). Catalysed by nitrate reductase (cytochrome): napA.
(2) Nitrite <=> Nitric oxide. Nitric oxide + H2O + Ferricytochrome c <=> Nitrite + Ferrocytochrome c + H+ (R00783, EC 1.7.2.1). Catalysed by nitrite reductase (NO-forming) / hydroxylamine reductase: nirS (CPS_4220). Alternatively: Nitric oxide + H2O + Oxidized azurin <=> Nitrite + Reduced azurin + H+ (R00785, EC 1.7.2.1). Catalysed by nitrite reductase (NO-forming) / hydroxylamine reductase: nirS.
(3) Nitric oxide <=> Nitrous oxide. 2 Nitric oxide + 2 Ferrocytochrome c + 2 H+ <=> Nitrous oxide + 2 Ferricytochrome c + H2O (R00294, EC 1.7.2.5). Catalysed by nitric oxide reductase subunit C: norC (CPS_0600); nitric oxide reductase subunit B: norB (CPS_0601).
(4) Nitrous oxide <=> Nitrogen. Nitrogen + 2 Ferricytochrome c + H2O <=> Nitrous oxide + 2 Ferrocytochrome c + 2 H+ (R02804, EC 1.7.2.4). Catalysed by nitrous-oxide reductase: nosZ (CPS_4732).

Reaction sequence 31 (genes listed for only part of it):
(1) AMP <=> IMP. Reaction R00181. No gene is listed for this step.
(2) IMP <=> Inosine. IMP + H2O <=> Inosine + Orthophosphate (R01126, EC 3.1.3.5, 3.1.3.-). Catalysed by 5'/3'-nucleotidase: surE (CPS_1075); GMP/IMP 5'-nucleotidase: CPS_0423.
(3) From the substrate of step 1: AMP <=> Adenosine. AMP + H2O <=> Adenosine + Orthophosphate (R00183, EC 3.1.3.5). Catalysed by 5'/3'-nucleotidase: surE.
(4) Adenosine <=> Inosine. Adenosine + H2O <=> Inosine + Ammonia (R01560, EC 3.5.4.4). Catalysed by adenosine deaminase: add2 (CPS_1979); purine-nucleoside/S-methyl-5'-thioadenosine phosphorylase / adenosine deaminase: CPS_3914.
(5) Inosine <=> Hypoxanthine. Inosine + Orthophosphate <=> Hypoxanthine + alpha-D-Ribose 1-phosphate (R01863, EC 2.4.2.1). Catalysed by purine-nucleoside phosphorylase: deoD (CPS_1978); purine-nucleoside/S-methyl-5'-thioadenosine phosphorylase / adenosine deaminase: CPS_3914; purine/pyrimidine-nucleoside phosphorylase: CPS_4838.
(6) Hypoxanthine <=> Xanthine. Hypoxanthine + NAD+ + H2O <=> Xanthine + NADH + H+ (R01768, EC 1.17.1.4). Catalysed by xanthine dehydrogenase small subunit: CPS_4864; xanthine dehydrogenase large subunit: CPS_4865.
(7) Xanthine <=> Urate. Xanthine + NAD+ + H2O <=> Urate + NADH + H+ (R02103, EC 1.17.1.4). Catalysed by xanthine dehydrogenase small subunit: CPS_4864; xanthine dehydrogenase large subunit: CPS_4865.

Reaction sequence 32:
(1) IMP <=> Xanthosine 5'-phosphate. IMP + NAD+ + H2O <=> Xanthosine 5'-phosphate + NADH + H+ (R01130, EC 1.1.1.205). Catalysed by IMP dehydrogenase: guaB (CPS_4242).
(2) Xanthosine 5'-phosphate <=> GMP. ATP + Xanthosine 5'-phosphate + Ammonia <=> AMP + Diphosphate + GMP (R01230, EC 6.3.5.2). Catalysed by GMP synthase (glutamine-hydrolysing): guaA (CPS_4241), CPS_4908. Alternatively: ATP + Xanthosine 5'-phosphate + L-Glutamine + H2O <=> AMP + Diphosphate + GMP + L-Glutamate (R01231, EC 6.3.5.2). Catalysed by GMP synthase (glutamine-hydrolysing): guaA, CPS_4908.
(3) GMP <=> GDP. ATP + GMP <=> ADP + GDP (R00332, EC 2.7.4.8). Catalysed by guanylate kinase: gmk (CPS_4971).
(4) GDP <=> GTP. ATP + GDP <=> ADP + GTP (R00330, EC 2.7.4.6). Catalysed by nucleoside-diphosphate kinase: ndk.

Reaction sequence 33:
(1) UMP <=> UDP. ATP + UMP <=> ADP + UDP (R00158, EC 2.7.4.22). Catalysed by uridylate kinase: pyrH (CPS_1555).
(2) UDP <=> UTP. ATP + UDP <=> ADP + UTP (R00156, EC 2.7.4.6). Catalysed by nucleoside-diphosphate kinase: ndk.
(3) UTP <=> CTP. ATP + UTP + Ammonia <=> ADP + Orthophosphate + CTP (R00571, EC 6.3.4.2). Catalysed by CTP synthase: pyrG (CPS_4108). Alternatively: ATP + UTP + L-Glutamine + H2O <=> ADP + Orthophosphate + CTP + L-Glutamate (R00573, EC 6.3.4.2). Catalysed by CTP synthase: pyrG.
(4) CTP <=> CDP. ATP + CDP <=> ADP + CTP (R00570, EC 2.7.4.6). Catalysed by nucleoside-diphosphate kinase: ndk.

Reaction sequence 34:
(1) L-Histidine <=> Urocanate. L-Histidine <=> Urocanate + Ammonia (R01168, EC 4.3.1.3). Catalysed by histidine ammonia-lyase: hutH (CPS_0908).
(2) Urocanate <=> 4-Imidazolone-5-propanoate. 4-Imidazolone-5-propanoate <=> Urocanate + H2O (R02914, EC 4.2.1.49). Catalysed by urocanate hydratase: hutU (CPS_0909).
(3) 4-Imidazolone-5-propanoate <=> N-Formimino-L-glutamate. 4-Imidazolone-5-propanoate + H2O <=> N-Formimino-L-glutamate (R02288, EC 3.5.2.7). Catalysed by imidazolonepropionase: hutI (CPS_0911).
(4) N-Formimino-L-glutamate <=> N-Formyl-L-glutamate. N-Formimino-L-glutamate + H2O <=> N-Formyl-L-glutamate + Ammonia (R02286, EC 3.5.3.13). Catalysed by formimidoylglutamate deiminase: CPS_4352.
(5) N-Formyl-L-glutamate <=> L-Glutamate. N-Formyl-L-glutamate + H2O <=> Formate + L-Glutamate (R00525, EC 3.5.1.68). Catalysed by N-formylglutamate deformylase: CPS_4353.

Reaction sequence 35:
(1) Pantothenate <=> D-4'-Phosphopantothenate. ATP + Pantothenate <=> ADP + D-4'-Phosphopantothenate (R03018, EC 2.7.1.33). Catalysed by type III pantothenate kinase: CPS_4744.
(2) D-4'-Phosphopantothenate <=> (R)-4'-Phosphopantothenoyl-L-cysteine. CTP + D-4'-Phosphopantothenate + L-Cysteine <=> CMP + Diphosphate + (R)-4'-Phosphopantothenoyl-L-cysteine (R04231, EC 6.3.2.5). Catalysed by phosphopantothenoylcysteine decarboxylase / phosphopantothenate---cysteine ligase: coaBC (CPS_0182).
(3) (R)-4'-Phosphopantothenoyl-L-cysteine <=> Pantetheine 4'-phosphate. (R)-4'-Phosphopantothenoyl-L-cysteine <=> Pantetheine 4'-phosphate + CO2 (R03269, EC 4.1.1.36). Catalysed by phosphopantothenoylcysteine decarboxylase / phosphopantothenate---cysteine ligase: coaBC.
(4) Pantetheine 4'-phosphate <=> Dephospho-CoA. ATP + Pantetheine 4'-phosphate <=> Diphosphate + Dephospho-CoA (R03035, EC 2.7.7.3). Catalysed by pantetheine-phosphate adenylyltransferase: coaD (CPS_0213).
(5) Dephospho-CoA <=> CoA. ATP + Dephospho-CoA <=> ADP + CoA (R00130, EC 2.7.1.24). Catalysed by dephospho-CoA kinase: coaE (CPS_4450).

Reaction sequence 36:
(1) Pimeloyl-[acyl-carrier protein] <=> 8-Amino-7-oxononanoate. Pimeloyl-[acyl-carrier protein] + L-Alanine <=> 8-Amino-7-oxononanoate + Acyl-carrier protein + CO2 (R10124, EC 2.3.1.47). Catalysed by 8-amino-7-oxononanoate synthase: CPS_2595.
(2) New starting compound: Pimeloyl-CoA <=> 8-Amino-7-oxononanoate. Pimeloyl-CoA + L-Alanine <=> 8-Amino-7-oxononanoate + CoA + CO2 (R03210, EC 2.3.1.47). Catalysed by 8-amino-7-oxononanoate synthase: CPS_2595.
(3) 8-Amino-7-oxononanoate <=> 7,8-Diaminononanoate. S-Adenosyl-L-methionine + 8-Amino-7-oxononanoate <=> S-Adenosyl-4-methylthio-2-oxobutanoate + 7,8-Diaminononanoate (R03231, EC 2.6.1.62). Catalysed by adenosylmethionine---8-amino-7-oxononanoate aminotransferase: bioA (CPS_2593).
(4) 7,8-Diaminononanoate <=> Dethiobiotin. ATP + 7,8-Diaminononanoate + CO2 <=> ADP + Orthophosphate + Dethiobiotin (R03182, EC 6.3.3.3). Catalysed by dethiobiotin synthetase: bioD (CPS_2597).
(5) Dethiobiotin <=> Biotin. Dethiobiotin + Sulfur donor + 2 S-Adenosyl-L-methionine + 2 e- + 2 H+ <=> Biotin + 2 L-Methionine + 2 5'-Deoxyadenosine (R01078, EC 2.8.1.6). Catalysed by biotin synthase: bioB (CPS_2594).

Reaction sequence 37:
(1) GTP <=> (8S)-3',8-Cyclo-7,8-dihydroguanosine 5'-triphosphate. GTP + S-Adenosyl-L-methionine + Reduced acceptor <=> (8S)-3',8-Cyclo-7,8-dihydroguanosine 5'-triphosphate + 5'-Deoxyadenosine + L-Methionine + Acceptor (R09394, EC 4.1.99.22). Catalysed by GTP 3',8-cyclase: moaA (CPS_4633).
(2) (8S)-3',8-Cyclo-7,8-dihydroguanosine 5'-triphosphate <=> Precursor Z. (8S)-3',8-Cyclo-7,8-dihydroguanosine 5'-triphosphate + H2O <=> Precursor Z + Diphosphate (R11372, EC 4.6.1.17). Catalysed by cyclic pyranopterin monophosphate synthase: moaC (CPS_4636).
(3) Precursor Z <=> Molybdopterin. Precursor Z + 2 Thiocarboxy-[sulfur-carrier protein] <=> Molybdopterin + 2 Sulfur-carrier protein (R09395, EC 2.8.1.12). Catalysed by molybdopterin synthase catalytic subunit: moaE (CPS_4638).
(4) Molybdopterin <=> Adenylated molybdopterin. ATP + Molybdopterin <=> Diphosphate + Adenylated molybdopterin (R09726, EC 2.7.7.75). Catalysed by molybdopterin adenylyltransferase: moaB (CPS_4635).

Name of this pathway: Metabolic pathways - Colwellia psychrerythraea
KEGG pathway cps01100
